One subsystem of AGORA2 Bifidobacterium breve DSM 20213, a genome-scale metabolic model of Bifidobacterium breve DSM 20213, version 2.01: 12 reactions and 11 genes.

1. adenylsuccinate lyase, EC 4.3.2.2
   N6-(1,2-Dicarboxyethyl)-AMP <-> AMP + Fumarate  (cytosol)
   Genes: (purB [BBBR_RS07265] or purB [WP_003830280.1]) or (purB [BBBR_RS07265] or purB [WP_003830280.1])
   Rhea 16856; KEGG R01083; MetaNetX MNXR95493

2. adenylosuccinate lyase, EC 4.3.2.2
   (S)-2-[5-Amino-1-(5-phospho-D-ribosyl)imidazole-4-carboxamido]succinate <-> 5-Amino-1-(5-Phospho-D-ribosyl)imidazole-4-carboxamide + Fumarate  (cytosol)
   Genes: (purB [BBBR_RS07265] or purB [WP_003830280.1]) or (purB [BBBR_RS07265] or purB [WP_003830280.1])
   MetaNetX MNXR95494

3. Phosphoribosylaminoimidazolecarboxamide Formyltransferase, EC 2.1.2.3
   10-Formyltetrahydrofolate + 5-Amino-1-(5-Phospho-D-ribosyl)imidazole-4-carboxamide <-> 5-Formamido-1-(5-phospho-D-ribosyl)imidazole-4-carboxamide + 5,6,7,8-Tetrahydrofolate  (cytosol)
   Genes: 518634.7.1049_12.peg
   Rhea 22195; KEGG R04560; MetaNetX MNXR95639

4. IMP Cyclohydrolase, EC 2.1.2.3, 3.5.4.10
   H2O + IMP <-> 5-Formamido-1-(5-phospho-D-ribosyl)imidazole-4-carboxamide  (cytosol)
   Genes: 518634.7.1049_12.peg
   Rhea 18448; KEGG R01127; MetaNetX MNXR100783

5. Glutamine Phosphoribosyldiphosphate Amidotransferase, EC 2.4.2.14
   L-glutamine + H2O + 5-Phospho-alpha-D-ribose 1-diphosphate -> L-glutamate + Diphosphate + 5-Phospho-beta-D-ribosylamine  (cytosol)
   Genes: 518634.7.588.peg
   Rhea 14908; KEGG R01072; MetaNetX MNXR100287

6. phosphoribosylglycinamide synthetase, EC 6.3.4.13
   ATP + Glycine + 5-Phospho-beta-D-ribosylamine -> ADP + N1-(5-Phospho-D-ribosyl)glycinamide + H+ + phosphate  (cytosol)
   Genes: 518634.7.586.peg
   MetaNetX MNXR69784

7. phosphoribosylglycinamide formyltransferase, irreversible, EC 2.1.2.2
   10-Formyltetrahydrofolate + N1-(5-Phospho-D-ribosyl)glycinamide -> N2-Formyl-N1-(5-phospho-D-ribosyl)glycinamide + H+ + 5,6,7,8-Tetrahydrofolate  (cytosol)
   Genes: 518634.7.602_4.peg
   MetaNetX MNXR2551

8. Phosphoribosylformylglycinamidine Synthase, EC 6.3.5.3
   ATP + N2-Formyl-N1-(5-phospho-D-ribosyl)glycinamide + L-glutamine + H2O -> ADP + 2-(Formamido)-N1-(5-phospho-D-ribosyl)acetamidine + L-glutamate + H+ + phosphate  (cytosol)
   Genes: 518634.7.600_5_6.peg or 518634.7.600_5_6.peg
   MetaNetX MNXR103165

9. phosphoribosylaminoimidazole synthase, EC 6.3.3.1
   ATP + 2-(Formamido)-N1-(5-phospho-D-ribosyl)acetamidine -> ADP + 5-amino-1-(5-phospho-D-ribosyl)imidazole + 2 H+ + phosphate  (cytosol)
   Genes: 518634.7.587_8.peg
   MetaNetX MNXR103157

10. Phosphoribosylaminoimidazole carboxylase, EC 4.1.1.21
   5-amino-1-(5-phospho-D-ribosyl)imidazole + ATP + Bicarbonate -> 5-amino-1-(5-phospho-D-ribosyl)imidazole-4-carboxylate + ADP + H+ + phosphate  (cytosol)
   Genes: 518634.7.568_22.peg or 518634.7.569_15.peg
   MetaNetX MNXR79878

11. phosphoribosylaminoimidazolesuccinocarboxamide synthase, EC 6.3.2.6
   5-amino-1-(5-phospho-D-ribosyl)imidazole-4-carboxylate + L-aspartate + ATP -> (S)-2-[5-Amino-1-(5-phospho-D-ribosyl)imidazole-4-carboxamido]succinate + ADP + H+ + phosphate  (cytosol)
   Genes: 518634.7.601_10.peg
   MetaNetX MNXR103158

12. GAR transformylase-T, EC 2.1.2.-
   ATP + Formate + N1-(5-Phospho-D-ribosyl)glycinamide -> ADP + N2-Formyl-N1-(5-phospho-D-ribosyl)glycinamide + H+ + phosphate  (cytosol)
   Genes: purT [BBBR_RS02675] or purT [WP_003828647.1]
   MetaNetX MNXR2552

Subsystem: Purine synthesis